Metabolic pathways - Yersinia rochesterensis (part 7 of 9)
KEGG pathway ykr01100
Organism: Yersinia rochesterensis (Prokaryotes > Bacteria > Enterobacteria > Yersinia)
Genes are placed on KEGG's reference pathway by orthology. The organism may not use every step.

## Further reactions
  Mercaptopyruvate <=> L-Cysteine. L-Cysteine + 2-Oxoglutarate <=> Mercaptopyruvate + Glutamate (R00896, EC 2.6.1.1). Catalysed by aspartate aminotransferase: CH54_4115.
  Methylglyoxal <=> Hydroxyacetone. Methylglyoxal + NADPH + H+ <=> Hydroxyacetone + NADP+ (R02528, EC 1.1.1.-). Catalysed by NADP-dependent alcohol dehydrogenase: CH54_3135.
  Phosphoenolpyruvate <=> Pyruvate. Nucleoside triphosphate + Pyruvate <=> NDP + Phosphoenolpyruvate (R02320, EC 2.7.1.40). Catalysed by pyruvate kinase: pyk.
  Oxaloacetate <=> L-Aspartate. L-Aspartate + H2O + Oxygen <=> Oxaloacetate + Ammonia + Hydrogen peroxide (R00357, EC 1.4.3.16). Catalysed by L-aspartate oxidase: nadB.
  L-Threonine <=> L-Threonine O-3-phosphate. L-Threonine + ATP <=> L-Threonine O-3-phosphate + ADP (R06531, EC 2.7.1.177). Catalysed by L-threonine kinase: CH54_963.
  L-Threonine O-3-phosphate <=> D-1-Aminopropan-2-ol O-phosphate. L-Threonine O-3-phosphate <=> D-1-Aminopropan-2-ol O-phosphate + CO2 (R06530, EC 4.1.1.81). Catalysed by threonine-phosphate decarboxylase: CH54_962.
  2-Oxoglutarate <=> Succinyl-CoA. 2-Oxoglutarate + CoA + NAD+ <=> Succinyl-CoA + CO2 + NADH + H+ (R08549, EC 1.2.1.105). Catalysed by 2-oxoglutarate dehydrogenase E1 component: sucA; dihydrolipoyl dehydrogenase: lpdA, CH54_2708; 2-oxoglutarate dehydrogenase E2 component (dihydrolipoamide succinyltransferase): sucB.
  D-Glutamate <=> D-Glutamine. D-Glutamine + H2O <=> D-Glutamate + Ammonia (R01579, EC 3.5.1.2). Catalysed by glutaminase: glsA.
  L-Glutamine <=> D-Glutamine (R00579, EC 5.1.1.10). Catalysed by amino-acid racemase: CH54_3871.
  2-Methylprop-2-enoyl-CoA <=> (S)-3-Hydroxyisobutyryl-CoA. 2-Methylprop-2-enoyl-CoA + H2O <=> (S)-3-Hydroxyisobutyryl-CoA (R04224, EC 4.2.1.17). Catalysed by 3-hydroxyacyl-CoA dehydrogenase / enoyl-CoA hydratase / 3-hydroxybutyryl-CoA epimerase: fadJ; 3-hydroxyacyl-CoA dehydrogenase / enoyl-CoA hydratase / 3-hydroxybutyryl-CoA epimerase / enoyl-CoA isomerase: fadB.
  (S)-Methylmalonate semialdehyde <=> Propanoyl-CoA. (S)-Methylmalonate semialdehyde + CoA + NAD+ <=> Propanoyl-CoA + CO2 + NADH + H+ (R00935, EC 1.2.1.27). Catalysed by malonate-semialdehyde dehydrogenase (acetylating) / methylmalonate-semialdehyde dehydrogenase: mmsA.
  (9Z,12Z,15Z)-Octadecatrienoic acid <=> Phosphatidylcholine. Phosphatidylcholine + H2O <=> 1-Acyl-sn-glycero-3-phosphocholine + (9Z,12Z,15Z)-Octadecatrienoic acid (R07859, EC 3.1.1.4). Catalysed by phospholipase A1/A2: CH54_2788.
  (9Z,12Z,15Z)-Octadecatrienoic acid <=> Phosphatidylcholine. Phosphatidylcholine + H2O <=> 2-Acyl-sn-glycero-3-phosphocholine + (9Z,12Z,15Z)-Octadecatrienoic acid (R07860, EC 3.1.1.32). Catalysed by phospholipase A1/A2: CH54_2788.
  D-Phenylalanine <=> Phenylpyruvate. D-Phenylalanine + H2O + Quinone <=> Phenylpyruvate + Ammonia + Hydroquinone (R01374, EC 1.4.5.1). Catalysed by D-amino-acid dehydrogenase: CH54_588.
  2-Phenylacetamide <=> Phenylacetic acid. 2-Phenylacetamide + H2O <=> Phenylacetic acid + Ammonia (R02540, EC 3.5.1.4). Catalysed by amidase: CH54_1642.
  L-Phenylalanine <=> N-Acetyl-L-phenylalanine. Acetyl-CoA + L-Phenylalanine <=> CoA + N-Acetyl-L-phenylalanine (R00693, EC 2.3.1.53). Catalysed by L-phenylalanine/L-methionine N-acetyltransferase: CH54_2362.
  Itaconate <=> Itaconyl-CoA. ATP + Itaconate + CoA <=> ADP + Orthophosphate + Itaconyl-CoA (R02404, EC 6.2.1.5). Catalysed by succinyl-CoA synthetase alpha subunit: sucD; succinyl-CoA synthetase beta subunit: sucC.
  Glycerone phosphate <=> Methylglyoxal. Glycerone phosphate <=> Methylglyoxal + Orthophosphate (R01016, EC 4.2.3.3). Catalysed by methylglyoxal synthase: mgsA (CH54_19).
  2-Deoxy-5-keto-D-gluconic acid 6-phosphate <=> 2-Deoxy-5-keto-D-gluconic acid. 2-Deoxy-5-keto-D-gluconic acid + ATP <=> 2-Deoxy-5-keto-D-gluconic acid 6-phosphate + ADP (R05661, EC 2.7.1.92). Catalysed by 5-dehydro-2-deoxygluconokinase: iolC (CH54_2367).
  D-Ribulose 5-phosphate <=> D-Ribulose. ATP + D-Ribulose <=> ADP + D-Ribulose 5-phosphate (R01526, EC 2.7.1.16). Catalysed by L-ribulokinase: araB (CH54_456).
  GTP <=> GMP. GTP + H2O <=> GMP + Diphosphate (R00426, EC 3.6.1.9). Catalysed by nucleoside triphosphate diphosphatase: CH54_1709.
  GTP <=> Guanosine 3'-diphosphate 5'-triphosphate. ATP + GTP <=> AMP + Guanosine 3'-diphosphate 5'-triphosphate (R00429, EC 2.7.6.5). Catalysed by GTP pyrophosphokinase: CH54_1710; GTP diphosphokinase / guanosine-3',5'-bis(diphosphate) 3'-diphosphatase: CH54_2580.
  Guanosine 3'-diphosphate 5'-triphosphate <=> Guanosine 3',5'-bis(diphosphate). Guanosine 3'-diphosphate 5'-triphosphate + H2O <=> Guanosine 3',5'-bis(diphosphate) + Orthophosphate (R03409, EC 3.6.1.11, 3.6.1.40). Catalysed by exopolyphosphatase / guanosine-5'-triphosphate,3'-diphosphate pyrophosphatase: CH54_1362, CH54_2746.
  Guanosine 3',5'-bis(diphosphate) <=> GDP. Guanosine 3',5'-bis(diphosphate) + H2O <=> GDP + Diphosphate (R00336, EC 3.1.7.2). Catalysed by GTP diphosphokinase / guanosine-3',5'-bis(diphosphate) 3'-diphosphatase: CH54_2580.
  GDP <=> GTP. GTP + Pyruvate <=> GDP + Phosphoenolpyruvate (R00430, EC 2.7.1.40). Catalysed by pyruvate kinase: pyk.
  GTP <=> 3',5'-Cyclic GMP. GTP <=> 3',5'-Cyclic GMP + Diphosphate (R00434, EC 4.6.1.1). Catalysed by adenylate cyclase, class 1: CH54_2773; adenylate cyclase, class 2: CH54_1082.
  3',5'-Cyclic GMP <=> GMP. 3',5'-Cyclic GMP + H2O <=> GMP (R01234, EC 3.1.4.17). Catalysed by 3',5'-cyclic-nucleotide phosphodiesterase: CH54_1160.
  GMP <=> Guanosine. ATP + Guanosine <=> ADP + GMP (R01228, EC 2.7.1.73). Catalysed by inosine kinase: CH54_3742.
  Guanine <=> GMP. GMP + Diphosphate <=> Guanine + 5-Phospho-alpha-D-ribose 1-diphosphate (R01229, EC 2.4.2.22, 2.4.2.8). Catalysed by hypoxanthine phosphoribosyltransferase: hpt (CH54_1739); xanthine phosphoribosyltransferase: CH54_3613.
  Xanthine <=> Xanthosine 5'-phosphate. Xanthosine 5'-phosphate + Diphosphate <=> Xanthine + 5-Phospho-alpha-D-ribose 1-diphosphate (R02142, EC 2.4.2.22, 2.4.2.8). Catalysed by hypoxanthine phosphoribosyltransferase: hpt; xanthine phosphoribosyltransferase: CH54_3613.
  Xanthosine 5'-phosphate <=> Xanthosine. Xanthosine 5'-phosphate + H2O <=> Xanthosine + Orthophosphate (R02719, EC 3.1.3.5). Catalysed by 5'-nucleotidase: CH54_1187; 5'/3'-nucleotidase: surE; 5'-nucleotidase / UDP-sugar diphosphatase: CH54_3745.
  Xanthosine <=> Xanthine. Xanthosine + Orthophosphate <=> Xanthine + alpha-D-Ribose 1-phosphate (R02297, EC 2.4.2.1). Catalysed by purine-nucleoside phosphorylase: xapA; purine-nucleoside phosphorylase: deoD; purine/pyrimidine-nucleoside phosphorylase: CH54_3637.
  dGTP <=> dGMP. dGTP + H2O <=> dGMP + Diphosphate (R01855, EC 3.6.1.-). Catalysed by XTP/dITP diphosphohydrolase: rdgB (CH54_3367).
  dGTP <=> Deoxyguanosine. dGTP + H2O <=> Deoxyguanosine + Triphosphate (R01856, EC 3.1.5.1). Catalysed by dGTPase: dgt (CH54_1713).
  Deoxyguanosine <=> dGMP. dGMP + H2O <=> Deoxyguanosine + Orthophosphate (R01968, EC 3.1.3.5, 3.1.3.89). Catalysed by 5'-nucleotidase: CH54_1187; 5'/3'-nucleotidase: surE; 5'-deoxynucleotidase: CH54_3921; 5'-nucleotidase / UDP-sugar diphosphatase: CH54_3745.
  Deoxyguanosine <=> Guanine. Deoxyguanosine + Orthophosphate <=> Guanine + 2-Deoxy-D-ribose 1-phosphate (R01969, EC 2.4.2.1). Catalysed by purine-nucleoside phosphorylase: xapA; purine-nucleoside phosphorylase: deoD.
  GTP <=> dGTP. GTP + Formate <=> dGTP + CO2 + H2O (R11633, EC 1.1.98.6). Catalysed by ribonucleoside-triphosphate reductase (formate): nrdD (CH54_1943).
  Dihydrofolate <=> Folate. Dihydrofolate + NAD+ <=> Folate + NADH + H+ (R02235, EC 1.5.1.3). Catalysed by dihydrofolate reductase: CH54_1822.
  Folate <=> Tetrahydrofolate. Tetrahydrofolate + 2 NAD+ <=> Folate + 2 NADH + 2 H+ (R00937, EC 1.5.1.3). Catalysed by dihydrofolate reductase: CH54_1822.
  Tetrahydrofolate <=> 10-Formyltetrahydrofolate. 10-Formyltetrahydrofolate + H2O <=> Formate + Tetrahydrofolate (R00944, EC 3.5.1.10). Catalysed by formyltetrahydrofolate deformylase: purU (CH54_561).
  Folinic acid <=> 5,10-Methenyltetrahydrofolate. ATP + Folinic acid + H+ <=> ADP + Orthophosphate + 5,10-Methenyltetrahydrofolate (R02301, EC 6.3.3.2). Catalysed by 5-formyltetrahydrofolate cyclo-ligase: CH54_3400.
  Tetrahydrofolate <=> 10-Formyltetrahydrofolate. L-Methionyl-tRNA + 10-Formyltetrahydrofolate <=> Tetrahydrofolate + N-Formylmethionyl-tRNA (R03940, EC 2.1.2.9). Catalysed by methionyl-tRNA formyltransferase: fmt (CH54_2220).
  Tetrahydrofolate <=> 5,10-Methenyltetrahydrofolate. 5'-Phosphoribosylglycinamide + 5,10-Methenyltetrahydrofolate + H2O <=> 5'-Phosphoribosyl-N-formylglycinamide + Tetrahydrofolate (R04326, EC 2.1.2.2). Catalysed by phosphoribosylglycinamide formyltransferase 1: purN.
  Folate <=> Tetrahydrofolate. Tetrahydrofolate + 2 NADP+ <=> Folate + 2 NADPH + 2 H+ (R00940, EC 1.5.1.3). Catalysed by dihydrofolate reductase: CH54_1822.
  Dihydrofolate <=> Folate. Dihydrofolate + NADP+ <=> Folate + NADPH + H+ (R02236, EC 1.5.1.3). Catalysed by dihydrofolate reductase: CH54_1822.
  L-Methionine <=> Methanethiol. O-Acetyl-L-homoserine + Methanethiol <=> L-Methionine + Acetate (R00651, EC 2.5.1.49). Catalysed by O-acetylhomoserine (thiol)-lyase: CH54_129.
  Thiosulfate <=> Sulfite. Thiosulfate + Cyanide ion <=> Sulfite + Thiocyanate (R01931, EC 2.8.1.1). Catalysed by thiosulfate/3-mercaptopyruvate sulfurtransferase: CH54_1073; thiosulfate sulfurtransferase: CH54_2337.
  P1,P4-Bis(5'-adenosyl)tetraphosphate <=> ADP. P1,P4-Bis(5'-adenosyl)tetraphosphate + H2O <=> 2 ADP (R00125, EC 3.6.1.41). Catalysed by bis(5'-nucleosyl)-tetraphosphatase (symmetrical): apaH (CH54_1819).
  AMP <=> Adenine. AMP + H2O <=> Adenine + D-Ribose 5-phosphate (R00182, EC 3.2.2.4). Catalysed by AMP nucleosidase: amn (CH54_398); pyrimidine/purine-5'-nucleotide nucleosidase: CH54_3510.
  Adenosine <=> Adenine. Adenosine + Orthophosphate <=> Adenine + alpha-D-Ribose 1-phosphate (R01561, EC 2.4.2.1). Catalysed by purine-nucleoside phosphorylase: xapA; purine-nucleoside phosphorylase: deoD; purine-nucleoside/S-methyl-5'-thioadenosine phosphorylase / adenosine deaminase: CH54_1601; purine/pyrimidine-nucleoside phosphorylase: CH54_3637.
  AMP <=> Adenine. AMP + Diphosphate <=> Adenine + 5-Phospho-alpha-D-ribose 1-diphosphate (R00190, EC 2.4.2.7). Catalysed by adenine phosphoribosyltransferase: apt (CH54_3726).
  ATP <=> AMP. ATP + H2O <=> AMP + Diphosphate (R00087, EC 3.6.1.9). Catalysed by nucleoside triphosphate diphosphatase: CH54_1709.
  ATP <=> 3',5'-Cyclic AMP. ATP <=> 3',5'-Cyclic AMP + Diphosphate (R00089, EC 4.6.1.1). Catalysed by adenylate cyclase, class 1: CH54_2773; adenylate cyclase, class 2: CH54_1082.
  3',5'-Cyclic AMP <=> AMP. 3',5'-Cyclic AMP + H2O <=> AMP (R00191, EC 3.1.4.17, 3.1.4.53). Catalysed by 3',5'-cyclic-nucleotide phosphodiesterase: CH54_1160; 3',5'-cyclic-AMP phosphodiesterase: CH54_3124.
  dATP <=> dADP. dATP + Pyruvate <=> dADP + Phosphoenolpyruvate (R01138, EC 2.7.1.40). Catalysed by pyruvate kinase: pyk.
  dADP <=> dAMP. ATP + dAMP <=> ADP + dADP (R01547, EC 2.7.4.3). Catalysed by adenylate kinase: CH54_3731.
  dAMP <=> Deoxyadenosine. dAMP + H2O <=> Deoxyadenosine + Orthophosphate (R02088, EC 3.1.3.5, 3.1.3.89). Catalysed by 5'-nucleotidase: CH54_1187; 5'/3'-nucleotidase: surE; 5'-deoxynucleotidase: CH54_3921; 5'-nucleotidase / UDP-sugar diphosphatase: CH54_3745.
  Deoxyadenosine <=> Deoxyinosine. Deoxyadenosine + H2O <=> Deoxyinosine + Ammonia (R02556, EC 3.5.4.4). Catalysed by adenosine deaminase: add.
  Deoxyadenosine <=> Adenine. Deoxyadenosine + Orthophosphate <=> Adenine + 2-Deoxy-D-ribose 1-phosphate (R02557, EC 2.4.2.1). Catalysed by purine-nucleoside phosphorylase: xapA; purine-nucleoside phosphorylase: deoD.
  ATP <=> dATP. ATP + Formate <=> dATP + CO2 + H2O (R11634, EC 1.1.98.6). Catalysed by ribonucleoside-triphosphate reductase (formate): nrdD.
  Dimethyl sulfide <=> Dimethyl sulfoxide. Dimethyl sulfide + Menaquinone + H2O <=> Dimethyl sulfoxide + Menaquinol (R09501, EC 1.8.5.3). Catalysed by anaerobic dimethyl sulfoxide reductase subunit A: CH54_1256, CH54_1635; anaerobic dimethyl sulfoxide reductase subunit B: dmsB (CH54_1257), dmsB (CH54_1634); anaerobic dimethyl sulfoxide reductase subunit C: CH54_1258, CH54_1633.
  L-Methionine <=> L-Methionine S-oxide. L-Methionine + Thioredoxin disulfide + H2O <=> L-Methionine S-oxide + Thioredoxin (R02025, EC 1.8.4.14). Catalysed by L-methionine (R)-S-oxide reductase: CH54_215.
  Cob(I)yrinate a,c diamide <=> Adenosyl cobyrinate a,c diamide. Cob(I)yrinate a,c diamide + ATP <=> Adenosyl cobyrinate a,c diamide + Triphosphate (R05220, EC 2.5.1.17). Catalysed by cob(I)alamin adenosyltransferase: cobO.
  1-(5'-Phosphoribosyl)-5-amino-4-imidazolecarboxamide <=> 5-Amino-4-imidazolecarboxyamide. 1-(5'-Phosphoribosyl)-5-amino-4-imidazolecarboxamide + Diphosphate <=> 5-Amino-4-imidazolecarboxyamide + 5-Phospho-alpha-D-ribose 1-diphosphate (R04378, EC 2.4.2.7). Catalysed by adenine phosphoribosyltransferase: apt.
  IMP <=> Inosine. ATP + Inosine <=> ADP + IMP (R01131, EC 2.7.1.73). Catalysed by inosine kinase: CH54_3742.
  Hypoxanthine <=> Deoxyinosine. Deoxyinosine + Orthophosphate <=> Hypoxanthine + 2-Deoxy-D-ribose 1-phosphate (R02748, EC 2.4.2.1). Catalysed by purine-nucleoside phosphorylase: xapA; purine-nucleoside phosphorylase: deoD.
  IMP <=> Hypoxanthine. IMP + Diphosphate <=> Hypoxanthine + 5-Phospho-alpha-D-ribose 1-diphosphate (R01132, EC 2.4.2.8). Catalysed by hypoxanthine phosphoribosyltransferase: hpt.
  IMP <=> GMP. IMP + Ammonia + NADP+ <=> GMP + NADPH + H+ (R01134, EC 1.7.1.7). Catalysed by GMP reductase: guaC (CH54_1765).
  Dimethylallyl diphosphate <=> tRNA containing 6-isopentenyladenosine. Dimethylallyl diphosphate + tRNA adenine <=> Diphosphate + tRNA containing 6-isopentenyladenosine (R01122, EC 2.5.1.75). Catalysed by tRNA dimethylallyltransferase: miaA (CH54_2039).
  3-Methyl-2-oxobutanoic acid <=> L-Valine. L-Valine + Pyruvate <=> 3-Methyl-2-oxobutanoic acid + L-Alanine (R01215, EC 2.6.1.66). Catalysed by valine--pyruvate aminotransferase: CH54_2483; alanine-synthesizing transaminase: CH54_3923.
  2-Oxobutanoate <=> Propanoyl-CoA. 2-Oxobutanoate + CoA <=> Propanoyl-CoA + Formate (R06987, EC 2.3.1.54). Catalysed by formate C-acetyltransferase: pflB.
  alpha-D-Glucose <=> D-Fructose (R00878, EC 5.3.1.5). Catalysed by xylose isomerase: xylA (CH54_2444).
  D-Fructose <=> D-Fructose 6-phosphate. ATP + D-Fructose <=> ADP + D-Fructose 6-phosphate (R00760, EC 2.7.1.4). Catalysed by fructokinase: CH54_3639.
  D-Fructose 1-phosphate <=> Glycerone phosphate. D-Fructose 1-phosphate <=> Glycerone phosphate + D-Glyceraldehyde (R02568, EC 4.1.2.13). Catalysed by fructose-bisphosphate aldolase, class II: fbaA.
  D-Fructose 1-phosphate <=> D-Fructose 1,6-bisphosphate. ATP + D-Fructose 1-phosphate <=> ADP + D-Fructose 1,6-bisphosphate (R13203, EC 2.7.1.56). Catalysed by 1-phosphofructokinase: pfkB (CH54_4013).
  D-Mannose <=> D-Mannose 6-phosphate. Protein N(pi)-phospho-L-histidine + D-Mannose <=> Protein histidine + D-Mannose 6-phosphate (R02630, EC 2.7.1.191). Catalysed by mannose PTS system EIIAB component: CH54_163; mannose PTS system EIIC component: CH54_162; mannose PTS system EIID component: CH54_161.
  D-Fructose <=> D-Fructose 1-phosphate. Protein N(pi)-phospho-L-histidine + D-Fructose <=> Protein histidine + D-Fructose 1-phosphate (R03232, EC 2.7.1.202). Catalysed by fructose PTS system EIIBC or EIIC component: CH54_4014.
  alpha-D-Glucose <=> beta-D-Glucose (R01602, EC 5.1.3.3). Catalysed by aldose 1-epimerase: galM.
  beta-D-Glucose <=> beta-D-Glucose 6-phosphate. ATP + beta-D-Glucose <=> ADP + beta-D-Glucose 6-phosphate (R01600, EC 2.7.1.2). Catalysed by glucokinase: glk.
  alpha-D-Glucose 6-phosphate <=> alpha-D-Glucose. Protein N(pi)-phospho-L-histidine + D-Glucose <=> Protein histidine + alpha-D-Glucose 6-phosphate (R02738, EC 2.7.1.199). Catalysed by sugar PTS system EIIA component: ptbA (CH54_1297); glucose PTS system EIICB or EIICBA component: ptsG (CH54_86); maltose/glucose PTS system EIICB component: CH54_447.
  CTP <=> CMP. CTP + H2O <=> CMP + Diphosphate (R00515, EC 3.6.1.65, 3.6.1.9, 3.6.1.-). Catalysed by nucleoside triphosphate diphosphatase: CH54_1709; nucleoside triphosphate pyrophosphatase: maf (CH54_2973); (d)CTP diphosphatase: CH54_567.
  CMP <=> Cytosine. CMP + H2O <=> Cytosine + D-Ribose 5-phosphate (R00510, EC 3.2.2.10). Catalysed by pyrimidine/purine-5'-nucleotide nucleosidase: CH54_3510.
  CMP <=> Cytidine. CMP + H2O <=> Cytidine + Orthophosphate (R00511, EC 3.1.3.5, 3.1.3.-). Catalysed by 5'-nucleotidase: CH54_1187; 5'/3'-nucleotidase: surE; pyrimidine 5'-nucleotidase: CH54_390; 5'-nucleotidase / UDP-sugar diphosphatase: CH54_3745.
  Cytidine <=> Uridine. Cytidine + H2O <=> Uridine + Ammonia (R01878, EC 3.5.4.5). Catalysed by cytidine deaminase: cdd (CH54_1002).
  Uridine <=> Uracil. Uridine + H2O <=> Uracil + D-Ribose (R01080, EC 3.2.2.3, 3.2.2.8). Catalysed by pyrimidine-specific ribonucleoside hydrolase: CH54_1206.
  Uracil <=> Cytosine. Cytosine + H2O <=> Uracil + Ammonia (R00974, EC 3.5.4.1). Catalysed by cytosine/creatinine deaminase: CH54_2294.
  Uracil <=> Pseudouridine 5'-phosphate. Uracil + D-Ribose 5-phosphate <=> Pseudouridine 5'-phosphate + H2O (R01055, EC 4.2.1.70). Catalysed by pseudouridylate synthase: CH54_3620.
  Cytidine <=> Cytosine. Cytidine + H2O <=> Cytosine + D-Ribose (R02137, EC 3.2.2.8). Catalysed by pyrimidine-specific ribonucleoside hydrolase: CH54_1206.
  Cytidine <=> Cytosine. Cytidine + Orthophosphate <=> Cytosine + alpha-D-Ribose 1-phosphate (R02296, EC 2.4.2.2). Catalysed by purine/pyrimidine-nucleoside phosphorylase: CH54_3637.
  CMP <=> Cytidine. ATP + Cytidine <=> ADP + CMP (R00513, EC 2.7.1.48). Catalysed by uridine kinase: udk (CH54_993).
  CMP <=> Cytidine. UTP + Cytidine <=> UDP + CMP (R00516). Catalysed by uridine kinase: udk.
  CMP <=> Cytidine. GTP + Cytidine <=> GDP + CMP (R00517, EC 2.7.1.48). Catalysed by uridine kinase: udk.
  CMP <=> Cytidine. dATP + Cytidine <=> dADP + CMP (R01548). Catalysed by uridine kinase: udk.
  CMP <=> Cytidine. dGTP + Cytidine <=> dGDP + CMP (R02091). Catalysed by uridine kinase: udk.
  CMP <=> Cytidine. dCTP + Cytidine <=> dCDP + CMP (R02371). Catalysed by uridine kinase: udk.
  CMP <=> Cytidine. dUTP + Cytidine <=> dUDP + CMP (R02372). Catalysed by uridine kinase: udk.
  CDP <=> CMP. ATP + CMP <=> ADP + CDP (R00512, EC 2.7.4.25). Catalysed by CMP/dCMP kinase: cmk (CH54_4094).
  dCTP <=> dCMP. dCTP + H2O <=> dCMP + Diphosphate (R01668, EC 3.6.1.65). Catalysed by (d)CTP diphosphatase: CH54_567.
  dCTP <=> dUTP. dCTP + H2O <=> dUTP + Ammonia (R02325, EC 3.5.4.13). Catalysed by dCTP deaminase: dcd (CH54_992).
  dUDP <=> dUMP. ATP + dUMP <=> ADP + dUDP (R02098, EC 2.7.4.9). Catalysed by dTMP kinase: tmk.
  dUTP <=> UTP. UTP + Formate <=> dUTP + CO2 + H2O (R11635, EC 1.1.98.6). Catalysed by ribonucleoside-triphosphate reductase (formate): nrdD.
  CTP <=> dCTP. CTP + Formate <=> dCTP + CO2 + H2O (R11636, EC 1.1.98.6). Catalysed by ribonucleoside-triphosphate reductase (formate): nrdD.
  L-Serine <=> D-Serine (R00589, EC 5.1.1.10). Catalysed by amino-acid racemase: CH54_3871.
  L-Serine <=> Dehydroalanine. L-Serine <=> Dehydroalanine + H2O (R00590, EC 4.3.1.17). Catalysed by L-serine dehydratase: CH54_166, CH54_4036.
  L-Serine <=> L-Cysteine. L-Serine + Hydrogen sulfide <=> L-Cysteine + H2O (R00891, EC 4.2.1.22). Catalysed by cystathionine beta-synthase: CH54_4034.
  L-Serine <=> 5,10-Methylenetetrahydromethanopterin. L-Serine + 5,6,7,8-Tetrahydromethanopterin <=> 5,10-Methylenetetrahydromethanopterin + Glycine + H2O (R09099, EC 2.1.2.1). Catalysed by glycine hydroxymethyltransferase: CH54_1475.
  D-Glycerate <=> 2-Hydroxy-3-oxopropanoate. D-Glycerate + NAD+ <=> 2-Hydroxy-3-oxopropanoate + NADH + H+ (R01745, EC 1.1.1.60). Catalysed by 2-hydroxy-3-oxopropionate reductase: CH54_2078.
  D-Glycerate <=> 2-Hydroxy-3-oxopropanoate. D-Glycerate + NADP+ <=> 2-Hydroxy-3-oxopropanoate + NADPH + H+ (R01747, EC 1.1.1.60). Catalysed by 2-hydroxy-3-oxopropionate reductase: CH54_2078.
  Chitobiose <=> N-Acetyl-D-glucosamine. Chitobiose + H2O <=> 2 N-Acetyl-D-glucosamine (R00022, EC 3.2.1.52). Catalysed by beta-N-acetylhexosaminidase: CH54_3098, CH54_98; hexosaminidase: CH54_1179.
  Uroporphyrinogen I <=> Coproporphyrinogen I. Uroporphyrinogen I <=> Coproporphyrinogen I + 4 CO2 (R04972, EC 4.1.1.37). Catalysed by uroporphyrinogen decarboxylase: hemE.
  Heme <=> Heme O. Heme + H2O + trans,trans-Farnesyl diphosphate <=> Heme O + Diphosphate (R07411, EC 2.5.1.141). Catalysed by heme o synthase: cyoE (CH54_3676).
  Hydroxyproline <=> L-1-Pyrroline-3-hydroxy-5-carboxylate. Hydroxyproline + NAD+ <=> L-1-Pyrroline-3-hydroxy-5-carboxylate + NADH + H+ (R03291, EC 1.5.1.2). Catalysed by pyrroline-5-carboxylate reductase: proC.
  Hydroxyproline <=> L-1-Pyrroline-3-hydroxy-5-carboxylate. Hydroxyproline + NADP+ <=> L-1-Pyrroline-3-hydroxy-5-carboxylate + NADPH + H+ (R03293, EC 1.5.1.2). Catalysed by pyrroline-5-carboxylate reductase: proC.
  alpha-D-Ribose 1-phosphate <=> D-Ribose 5-phosphate (R01057, EC 5.4.2.2, 5.4.2.7). Catalysed by phosphoglucomutase: pgm; phosphopentomutase: deoB (CH54_1866), CH54_3716.
  UMP <=> UTP. UTP + H2O <=> UMP + Diphosphate (R00662, EC 3.6.1.9, 3.6.1.-). Catalysed by nucleoside triphosphate diphosphatase: CH54_1709; nucleoside triphosphate pyrophosphatase: maf; UTP pyrophosphatase: CH54_3085.
  UMP <=> Uridine. UMP + H2O <=> Uridine + Orthophosphate (R00963, EC 3.1.3.5, 3.1.3.-). Catalysed by 5'-nucleotidase: CH54_1187; 5'/3'-nucleotidase: surE; pyrimidine 5'-nucleotidase: CH54_390; 5'-nucleotidase / UDP-sugar diphosphatase: CH54_3745.
  UMP <=> Uracil. UMP + Diphosphate <=> Uracil + 5-Phospho-alpha-D-ribose 1-diphosphate (R00966, EC 2.4.2.9). Catalysed by uracil phosphoribosyltransferase: upp (CH54_1353).
  UMP <=> Uridine. UTP + Uridine <=> UDP + UMP (R00967). Catalysed by uridine kinase: udk.
  UMP <=> Uridine. GTP + Uridine <=> GDP + UMP (R00968, EC 2.7.1.48). Catalysed by uridine kinase: udk.
  UMP <=> Uridine. ITP + Uridine <=> IDP + UMP (R00970). Catalysed by uridine kinase: udk.
  UMP <=> Uridine. dGTP + Uridine <=> dGDP + UMP (R01880). Catalysed by uridine kinase: udk.
  UMP <=> Uridine. dTTP + Uridine <=> dTDP + UMP (R02097). Catalysed by uridine kinase: udk.
  UMP <=> Uridine. dCTP + Uridine <=> dCDP + UMP (R02327). Catalysed by uridine kinase: udk.
  UMP <=> Uridine. dUTP + Uridine <=> dUDP + UMP (R02332). Catalysed by uridine kinase: udk.
  UMP <=> Uracil. UMP + H2O <=> Uracil + D-Ribose 5-phosphate (R12955, EC 3.2.2.10). Catalysed by pyrimidine/purine-5'-nucleotide nucleosidase: CH54_3510.
  Riboflavin <=> FMN. FMN + H2O <=> Riboflavin + Orthophosphate (R00548, EC 3.1.3.102, 3.1.3.2). Catalysed by 4-phytase / acid phosphatase: CH54_831; FMN hydrolase / 5-amino-6-(5-phospho-D-ribitylamino)uracil phosphatase: CH54_2779.
  Thiamin diphosphate <=> Thiamin monophosphate. Thiamin diphosphate + H2O <=> Thiamin monophosphate + Orthophosphate (R00615, EC 3.6.1.-). Catalysed by ribosome biogenesis GTPase / thiamine phosphate phosphatase: rsgA.
  Thiamin diphosphate <=> Thiamin triphosphate. Thiamin diphosphate + ADP <=> Thiamin triphosphate + AMP (R11319, EC 2.7.4.3). Catalysed by adenylate kinase: CH54_3731.
  1-Phosphatidyl-D-myo-inositol <=> Inositol 1-phosphate. 1-Phosphatidyl-D-myo-inositol + H2O <=> Inositol 1-phosphate + 1,2-Diacyl-sn-glycerol (R03332, EC 4.6.1.13). Catalysed by 1-phosphatidylinositol phosphodiesterase: CH54_355.
  Inositol 1-phosphate <=> myo-Inositol. Inositol 1-phosphate + H2O <=> myo-Inositol + Orthophosphate (R01185, EC 3.1.3.25). Catalysed by myo-inositol-1(or 4)-monophosphatase: CH54_1470.
  myo-Inositol <=> 2,4,6/3,5-Pentahydroxycyclohexanone. myo-Inositol + NAD+ <=> 2,4,6/3,5-Pentahydroxycyclohexanone + NADH + H+ (R01183, EC 1.1.1.18). Catalysed by myo-inositol 2-dehydrogenase / D-chiro-inositol 1-dehydrogenase: CH54_2365.
  2,4,6/3,5-Pentahydroxycyclohexanone <=> 3D-3,5/4-Trihydroxycyclohexane-1,2-dione. 2,4,6/3,5-Pentahydroxycyclohexanone <=> 3D-3,5/4-Trihydroxycyclohexane-1,2-dione + H2O (R02782, EC 4.2.1.44). Catalysed by inosose dehydratase: iolE (CH54_2363).
  3D-3,5/4-Trihydroxycyclohexane-1,2-dione <=> 5-Deoxy-D-glucuronate. 3D-3,5/4-Trihydroxycyclohexane-1,2-dione + H2O <=> 5-Deoxy-D-glucuronate (R08603, EC 3.7.1.22). Catalysed by 3D-(3,5/4)-trihydroxycyclohexane-1,2-dione acylhydrolase (decyclizing): iolD (CH54_2366).
  5-Deoxy-D-glucuronate <=> 2-Deoxy-5-keto-D-gluconic acid (R08503, EC 5.3.1.30). Catalysed by 5-deoxy-glucuronate isomerase: iolB (CH54_2369).
  Menaquinone <=> Menaquinol. Menaquinone + H+ + NADH <=> Menaquinol + NAD+ (R02964, EC 1.6.5.2). Catalysed by NAD(P)H dehydrogenase (quinone): wrbA (CH54_749); NAD(P)H dehydrogenase (quinone): CH54_130.
  2-Polyprenyl-6-methoxyphenol <=> 2-Polyprenyl-6-methoxy-1,4-benzoquinone. 2-Polyprenyl-6-methoxyphenol + Oxygen <=> 2-Polyprenyl-6-methoxy-1,4-benzoquinone + H2O (R08773, EC 1.14.13.-). Catalysed by 2-octaprenyl-6-methoxyphenol hydroxylase: ubiH.
  2-Polyprenyl-6-methoxy-1,4-benzoquinone <=> 2-Polyprenyl-3-methyl-6-methoxy-1,4-benzoquinone. 2-Polyprenyl-6-methoxy-1,4-benzoquinone + S-Adenosyl-L-methionine <=> 2-Polyprenyl-3-methyl-6-methoxy-1,4-benzoquinone + S-Adenosyl-L-homocysteine (R08774). Catalysed by demethylmenaquinone methyltransferase / 2-methoxy-6-polyprenyl-1,4-benzoquinol methylase: CH54_2840.
  2-Polyprenyl-3-methyl-6-methoxy-1,4-benzoquinone <=> 2-Polyprenyl-3-methyl-5-hydroxy-6-methoxy-1,4-benzoquinone. 2-Polyprenyl-3-methyl-6-methoxy-1,4-benzoquinone + Reduced acceptor + Oxygen <=> 2-Polyprenyl-3-methyl-5-hydroxy-6-methoxy-1,4-benzoquinone + Acceptor + H2O (R08775, EC 1.14.13.-). Catalysed by 3-demethoxyubiquinol 3-hydroxylase: CH54_1195.
  Links Ubiquinol and Ubiquinone. 2 Ubiquinol + Oxygen + 4 H+ <=> 2 Ubiquinone + 2 H2O + 4 H+ (R11325, EC 7.1.1.7). Catalysed by cytochrome bd ubiquinol oxidase subunit I: CH54_1142, CH54_684; cytochrome bd ubiquinol oxidase subunit II: cydB (CH54_1141), cydB (CH54_685).
  Links Ubiquinol and Ubiquinone. 2 Ubiquinol + Oxygen + 8 H+ <=> 2 Ubiquinone + 2 H2O + 8 H+ (R11335, EC 7.1.1.3). Catalysed by cytochrome o ubiquinol oxidase subunit II: cyoA (CH54_3680); cytochrome o ubiquinol oxidase subunit I: cyoB (CH54_3679).
  meso-2,6-Diaminoheptanedioate <=> UDP-N-acetylmuramoyl-L-alanyl-gamma-D-glutamyl-meso-2,6-diaminopimelate. ATP + UDP-N-acetylmuramoyl-L-alanyl-D-glutamate + meso-2,6-Diaminoheptanedioate <=> ADP + Orthophosphate + UDP-N-acetylmuramoyl-L-alanyl-gamma-D-glutamyl-meso-2,6-diaminopimelate (R02788, EC 6.3.2.13). Catalysed by UDP-N-acetylmuramoyl-L-alanyl-D-glutamate--2,6-diaminopimelate ligase: murE (CH54_1784).
  UDP-N-acetylmuramoyl-L-alanyl-gamma-D-glutamyl-meso-2,6-diaminopimelate <=> UDP-N-acetylmuramoyl-L-alanyl-D-glutamyl-6-carboxy-L-lysyl-D-alanyl-D-alanine. ATP + UDP-N-acetylmuramoyl-L-alanyl-gamma-D-glutamyl-meso-2,6-diaminopimelate + D-Alanyl-D-alanine <=> ADP + Orthophosphate + UDP-N-acetylmuramoyl-L-alanyl-D-glutamyl-6-carboxy-L-lysyl-D-alanyl-D-alanine (R04617, EC 6.3.2.10). Catalysed by UDP-N-acetylmuramoyl-tripeptide--D-alanyl-D-alanine ligase: murF (CH54_1783).
  UDP-N-acetylmuramoyl-L-alanyl-D-glutamyl-6-carboxy-L-lysyl-D-alanyl-D-alanine <=> Undecaprenyl-diphospho-N-acetylmuramoyl-L-alanyl-D-glutamyl-meso-2,6-diaminopimeloyl-D-alanyl-D-alanine. UDP-N-acetylmuramoyl-L-alanyl-D-glutamyl-6-carboxy-L-lysyl-D-alanyl-D-alanine + di-trans,poly-cis-Undecaprenyl phosphate <=> UMP + Undecaprenyl-diphospho-N-acetylmuramoyl-L-alanyl-D-glutamyl-meso-2,6-diaminopimeloyl-D-alanyl-D-alanine (R05630, EC 2.7.8.13). Catalysed by phospho-N-acetylmuramoyl-pentapeptide-transferase: mraY (CH54_1782).
